EMBL GEMs Mesoflavibacter zeaxanthinifaciens DSM 18436: Threonine and Lysine Metabolism
Organism: Mesoflavibacter zeaxanthinifaciens DSM 18436
12 reactions and 13 genes.
The model file names no subsystems; reactions are grouped by the subsystem or pathway that their identifiers have in BiGG, VMH, KEGG or MetaCyc, so a group may be only a fragment of its pathway.

1. Aspartate kinase (ASPK), EC 2.7.2.4
   L-Aspartate + ATP <-> 4-Phospho-L-aspartate + ADP  (cytosol)
   Genes: WP_027879081.1 or WP_027879130.1

2. Aspartate-semialdehyde dehydrogenase (ASAD), EC 1.2.1.11
   L-Aspartate 4-semialdehyde + NADP+ + Phosphate <-> 4-Phospho-L-aspartate + H+ + NADPH  (cytosol)
   Genes: WP_027879387.1

3. L-allo-threonine dehydrogenase (ATHRDHr), EC 1.1.1.381
   L-Allo-threonine + NADP+ <-> L-2-Amino-3-oxobutanoate + H+ + NADPH  (cytosol)
   Genes: WP_027879683.1

4. Homoserine dehydrogenase (NADPH) (HSDy), EC 1.1.1.3
   L-Homoserine + NADP+ <-> L-Aspartate 4-semialdehyde + H+ + NADPH  (cytosol)
   Genes: WP_027879081.1

5. Dihydrodipicolinate synthase (DHDPS)
   L-Aspartate 4-semialdehyde + Pyruvate -> 2,3-Dihydrodipicolinate + H+ + 2 H2O  (cytosol)
   Genes: WP_027878750.1

6. Homoserine kinase (HSK), EC 2.7.1.39
   ATP + L-Homoserine -> ADP + H+ + O-Phospho-L-homoserine  (cytosol)
   Genes: WP_027879082.1

7. Threonine synthase (THRS), EC 4.2.3.1
   H2O + O-Phospho-L-homoserine -> Phosphate + L-Threonine  (cytosol)
   Genes: WP_027879083.1

8. Succinyl-diaminopimelate desuccinylase (SDPDS), EC 3.5.1.18
   H2O + N-Succinyl-LL-2,6-diaminoheptanedioate -> LL-2,6-Diaminoheptanedioate + Succinate  (cytosol)

9. Diaminopimelate epimerase (DAPE), EC 5.1.1.7
   LL-2,6-Diaminoheptanedioate <-> Meso-2,6-Diaminoheptanedioate  (cytosol)
   Genes: WP_027878729.1

10. Diaminopimelate decarboxylase (DAPDC), EC 4.1.1.20
   Meso-2,6-Diaminoheptanedioate + H+ -> CO2 + L-Lysine  (cytosol)
   Genes: WP_027880779.1 or WP_027881010.1

11. Succinyldiaminopimelate transaminase (SDPTA), EC 2.6.1.17
   2-Oxoglutarate + N-Succinyl-LL-2,6-diaminoheptanedioate <-> L-Glutamate + N-Succinyl-2-L-amino-6-oxoheptanedioate  (cytosol)
   Genes: WP_027881078.1

12. Tetrahydrodipicolinate succinylase (THDPS), EC 2.3.1.117
   H2O + Succinyl-CoA + 2,3,4,5-Tetrahydrodipicolinate -> CoA + N-Succinyl-2-L-amino-6-oxoheptanedioate  (cytosol)
   Genes: WP_027880050.1 or WP_027880130.1